One subsystem of 364 (emmaatlls/git_repository_emma), a genome-scale metabolic model of an organism or community that the file does not name: 19 reactions and 23 genes.
The model file names no subsystems; reactions are grouped by the subsystem or pathway that their identifiers have in BiGG, VMH, KEGG or MetaCyc, so a group may be only a fragment of its pathway.

1. 3-deoxy-D-arabino-heptulosonate 7-phosphate synthetase, EC 2.5.1.54
   D-Erythrose 4-phosphate + H2O + Phosphoenolpyruvate => 2-Dehydro-3-deoxy-D-arabino-heptonate 7-phosphate + Phosphate  (cytosol)
   Genes: POLKBP_00452 or POLKBP_03031

2. 3-dehydroquinate synthase, EC 4.2.3.4
   2-Dehydro-3-deoxy-D-arabino-heptonate 7-phosphate => 3-Dehydroquinate + Phosphate  (cytosol)
   Genes: POLKBP_02457

3. 3-dehydroquinate dehydratase, irreversible, EC 4.2.1.10
   3-Dehydroquinate => 3-Dehydroshikimate + H2O  (cytosol)
   Genes: POLKBP_02568 or POLKBP_03067

4. Shikimate dehydrogenase, EC 1.1.1.25, 1.1.1.282
   3-Dehydroshikimate + H+ + NADPH <=> NADP+ + Shikimate  (cytosol)
   Genes: POLKBP_03248

5. Shikimate kinase, EC 2.7.1.71
   ATP + Shikimate => ADP + H+ + Shikimate 5-phosphate  (cytosol)
   Genes: POLKBP_02456

6. 3-phosphoshikimate 1-carboxyvinyltransferase, EC 2.5.1.19
   Phosphoenolpyruvate + Shikimate 5-phosphate <=> 5-O-(1-Carboxyvinyl)-3-phosphoshikimate + Phosphate  (cytosol)
   Genes: POLKBP_01929

7. Chorismate synthase, EC 4.2.3.5
   5-O-(1-Carboxyvinyl)-3-phosphoshikimate => Chorismate + Phosphate  (cytosol)
   Genes: POLKBP_02258

8. Anthranilate synthase, EC 4.1.3.27
   Chorismate + L-Glutamine => Anthranilate + L-Glutamate + H+ + Pyruvate  (cytosol)
   Genes: POLKBP_03142 or (POLKBP_00547 and POLKBP_03142) or (POLKBP_03142 and POLKBP_03143)

9. Anthranilate phosphoribosyltransferase, EC 2.4.2.18
   Anthranilate + 5-Phospho-alpha-D-ribose 1-diphosphate => Diphosphate + N-(5-Phospho-D-ribosyl)anthranilate  (cytosol)
   Genes: POLKBP_03141

10. Phosphoribosylanthranilate isomerase (irreversible), EC 5.3.1.24
   N-(5-Phospho-D-ribosyl)anthranilate => 1-(2-Carboxyphenylamino)-1-deoxy-D-ribulose 5-phosphate  (cytosol)

11. Indole-3-glycerol-phosphate synthase, EC 4.1.1.48
   1-(2-Carboxyphenylamino)-1-deoxy-D-ribulose 5-phosphate + H+ => C'-(3-Indolyl)-glycerol 3-phosphate + CO2 + H2O  (cytosol)
   Genes: POLKBP_03140

12. Tryptophan synthase (indoleglycerol phosphate), EC 4.2.1.20
   C'-(3-Indolyl)-glycerol 3-phosphate + L-Serine => Glyceraldehyde 3-phosphate + H2O + L-Tryptophan  (cytosol)
   Genes: POLKBP_02243 or POLKBP_02245 or (POLKBP_02243 and POLKBP_02245)

13. Tryptophan synthase (indoleglycerol phosphate), EC 4.1.2.8, 4.2.1.20
   C'-(3-Indolyl)-glycerol 3-phosphate => Glyceraldehyde 3-phosphate + Indole  (cytosol)
   Genes: POLKBP_02243 or (POLKBP_02243 and POLKBP_02245)

14. Tryptophan synthase (indole), EC 4.2.1.122, 4.2.1.20
   Indole + L-Serine => H2O + L-Tryptophan  (cytosol)
   Genes: POLKBP_02245 or (POLKBP_02243 and POLKBP_02245)

15. Phenylalanine transaminase, EC 2.6.1.1, 2.6.1.5, 2.6.1.57, 2.6.1.9
   2-Oxoglutarate + L-Phenylalanine <=> L-Glutamate + Phenylpyruvate  (cytosol)
   Genes: POLKBP_01975 or POLKBP_02079 or POLKBP_02783 or POLKBP_02900 or POLKBP_03477

16. Tyrosine transaminase, EC 2.6.1.1, 2.6.1.5, 2.6.1.57, 2.6.1.9
   2-Oxoglutarate + L-Tyrosine <=> 3-(4-Hydroxyphenyl)pyruvate + L-Glutamate  (cytosol)
   Genes: POLKBP_01975 or POLKBP_02079 or POLKBP_02783 or POLKBP_02900 or POLKBP_03477

17. Chorismate mutase, EC 5.4.99.5
   Chorismate => Prephenate  (cytosol)
   Genes: POLKBP_01208 or POLKBP_01930

18. Prephenate dehydrogenase, EC 1.3.1.12
   NAD+ + Prephenate => 3-(4-Hydroxyphenyl)pyruvate + CO2 + NADH  (cytosol)
   Genes: POLKBP_01208 or POLKBP_01929

19. Prephenate dehydratase, EC 4.2.1.51, 4.2.1.91
   H+ + Prephenate => CO2 + H2O + Phenylpyruvate  (cytosol)
   Genes: POLKBP_01930

Genes: POLKBP_03141, POLKBP_03142, POLKBP_00547, POLKBP_03143, POLKBP_01208, POLKBP_01930, POLKBP_02258, POLKBP_00452, POLKBP_03031, POLKBP_02457, POLKBP_02568, POLKBP_03067, POLKBP_03140, POLKBP_01975, POLKBP_02079, POLKBP_02783, POLKBP_02900, POLKBP_03477, POLKBP_01929, POLKBP_03248, POLKBP_02456, POLKBP_02243, POLKBP_02245

Subsystem: Tyrosine, Tryptophan, and Phenylalanine Metabolism